Rhodosporidium toruloides-GEM_v1.3.0 (SysBioChalmers/MESBcourse): Tyrosine metabolism
Organism: Rhodotorula toruloides NP11
79 reactions and 16 genes.
The model file names no subsystems; reactions are grouped by the subsystem or pathway that their identifiers have in BiGG, VMH, KEGG or MetaCyc, so a group may be only a fragment of its pathway.

reaction | equation | compartment | EC | gene rule | PMID
mitochondrial alcohol dehydrogenase | 0.00303373 prot_M7XN51 [cytoplasm] + acetaldehyde [mitochondrion] + H+ [mitochondrion] + NADH [mitochondrion] → ethanol [mitochondrion] + NAD [mitochondrion] | several | 1.1.1.1 | RHTO_03062 | -
mitochondrial alcohol dehydrogenase | 0.00304413 prot_M7X5K1 [cytoplasm] + acetaldehyde [mitochondrion] + H+ [mitochondrion] + NADH [mitochondrion] → ethanol [mitochondrion] + NAD [mitochondrion] | several | 1.1.1.1 | RHTO_03098 | -
mitochondrial alcohol dehydrogenase | 0.00301381 prot_M7XKX2 [cytoplasm] + acetaldehyde [mitochondrion] + H+ [mitochondrion] + NADH [mitochondrion] → ethanol [mitochondrion] + NAD [mitochondrion] | several | 1.1.1.1 | RHTO_04708 | -
aldehyde dehydrogenase (2-methylbutanol, NAD) | 0.00645082 prot_M7XN51 + 2-methylbutanal + H+ + NADH → 2-methylbutanol + NAD | cytoplasm | 1.1.1.-, 1.1.1.1, 1.1.1.284 | RHTO_03062 | -
aldehyde dehydrogenase (2-methylbutanol, NAD) | 0.00647293 prot_M7X5K1 + 2-methylbutanal + H+ + NADH → 2-methylbutanol + NAD | cytoplasm | 1.1.1.-, 1.1.1.1, 1.1.1.284 | RHTO_03098 | -
aldehyde dehydrogenase (2-methylbutanol, NAD) | 0.326626 prot_M7XJI6 + 2-methylbutanal + H+ + NADH → 2-methylbutanol + NAD | cytoplasm | 1.1.1.-, 1.1.1.1, 1.1.1.284 | RHTO_03559 | -
aldehyde dehydrogenase (2-methylbutanol, NAD) | 0.00645082 prot_M7XN51 [cytoplasm] + 2-methylbutanal [mitochondrion] + H+ [mitochondrion] + NADH [mitochondrion] → 2-methylbutanol [mitochondrion] + NAD [mitochondrion] | several | 1.1.1.1 | RHTO_03062 | -
aldehyde dehydrogenase (2-methylbutanol, NAD) | 0.00647293 prot_M7X5K1 [cytoplasm] + 2-methylbutanal [mitochondrion] + H+ [mitochondrion] + NADH [mitochondrion] → 2-methylbutanol [mitochondrion] + NAD [mitochondrion] | several | 1.1.1.1 | RHTO_03098 | -
aldehyde dehydrogenase (2-methylbutanol, NAD) | 0.00640846 prot_M7XKX2 [cytoplasm] + 2-methylbutanal [mitochondrion] + H+ [mitochondrion] + NADH [mitochondrion] → 2-methylbutanol [mitochondrion] + NAD [mitochondrion] | several | 1.1.1.1 | RHTO_04708 | -
aldehyde dehydrogenase (2-phenylethanol, NAD) | 0.00645082 prot_M7XN51 + H+ + NADH + phenylacetaldehyde → 2-phenylethanol + NAD | cytoplasm | 1.1.1.-, 1.1.1.1, 1.1.1.284 | RHTO_03062 | -
aldehyde dehydrogenase (2-phenylethanol, NAD) | 0.00647293 prot_M7X5K1 + H+ + NADH + phenylacetaldehyde → 2-phenylethanol + NAD | cytoplasm | 1.1.1.-, 1.1.1.1, 1.1.1.284 | RHTO_03098 | -
aldehyde dehydrogenase (2-phenylethanol, NAD) | 0.326626 prot_M7XJI6 + H+ + NADH + phenylacetaldehyde → 2-phenylethanol + NAD | cytoplasm | 1.1.1.-, 1.1.1.1, 1.1.1.284 | RHTO_03559 | -
aldehyde dehydrogenase (2-phenylethanol, NAD) | 0.00645082 prot_M7XN51 [cytoplasm] + H+ [mitochondrion] + NADH [mitochondrion] + phenylacetaldehyde [mitochondrion] → 2-phenylethanol [mitochondrion] + NAD [mitochondrion] | several | 1.1.1.1 | RHTO_03062 | -
aldehyde dehydrogenase (2-phenylethanol, NAD) | 0.00647293 prot_M7X5K1 [cytoplasm] + H+ [mitochondrion] + NADH [mitochondrion] + phenylacetaldehyde [mitochondrion] → 2-phenylethanol [mitochondrion] + NAD [mitochondrion] | several | 1.1.1.1 | RHTO_03098 | -
aldehyde dehydrogenase (2-phenylethanol, NAD) | 0.00640846 prot_M7XKX2 [cytoplasm] + H+ [mitochondrion] + NADH [mitochondrion] + phenylacetaldehyde [mitochondrion] → 2-phenylethanol [mitochondrion] + NAD [mitochondrion] | several | 1.1.1.1 | RHTO_04708 | -
aldehyde dehydrogenase (3-aminopropanal, NAD) | 3-aminopropanal + H2O + NAD → beta-alanine + 2 H+ + NADH | cytoplasm | 1.2.1.3 | RHTO0S_21e01882g | -
aldehyde dehydrogenase (3-aminopropanal, NAD) | 0.0590637 prot_M7WN91 + 3-aminopropanal + H2O + NAD → beta-alanine + 2 H+ + NADH | cytoplasm | 1.2.1.3 | RHTO_04310 | -
aldehyde dehydrogenase (3-aminopropanal, NAD) | 0.0666458 prot_M7X6W7 + 3-aminopropanal + H2O + NAD → beta-alanine + 2 H+ + NADH | cytoplasm | 1.2.1.3 | RHTO_04425 | -
aldehyde dehydrogenase (3-aminopropanal, NAD) | 0.0641111 prot_M7WLP6 + 3-aminopropanal + H2O + NAD → beta-alanine + 2 H+ + NADH | cytoplasm | 1.2.1.3 | RHTO_05680 | -
aldehyde dehydrogenase (3-aminopropanal, NAD) | 0.0629479 prot_M7WKL7 + 3-aminopropanal + H2O + NAD → beta-alanine + 2 H+ + NADH | cytoplasm | 1.2.1.3 | RHTO_05838 | -
aldehyde dehydrogenase (isoamyl alcohol, NAD) | 0.00645082 prot_M7XN51 + 3-methylbutanal + H+ + NADH → isoamylol + NAD | cytoplasm | 1.1.1.-, 1.1.1.1, 1.1.1.284 | RHTO_03062 | -
aldehyde dehydrogenase (isoamyl alcohol, NAD) | 0.00647293 prot_M7X5K1 + 3-methylbutanal + H+ + NADH → isoamylol + NAD | cytoplasm | 1.1.1.-, 1.1.1.1, 1.1.1.284 | RHTO_03098 | -
aldehyde dehydrogenase (isoamyl alcohol, NAD) | 0.326626 prot_M7XJI6 + 3-methylbutanal + H+ + NADH → isoamylol + NAD | cytoplasm | 1.1.1.-, 1.1.1.1, 1.1.1.284 | RHTO_03559 | -
aldehyde dehydrogenase (isoamyl alcohol, NAD) | 0.00645082 prot_M7XN51 [cytoplasm] + 3-methylbutanal [mitochondrion] + H+ [mitochondrion] + NADH [mitochondrion] → isoamylol [mitochondrion] + NAD [mitochondrion] | several | 1.1.1.1 | RHTO_03062 | -
aldehyde dehydrogenase (isoamyl alcohol, NAD) | 0.00647293 prot_M7X5K1 [cytoplasm] + 3-methylbutanal [mitochondrion] + H+ [mitochondrion] + NADH [mitochondrion] → isoamylol [mitochondrion] + NAD [mitochondrion] | several | 1.1.1.1 | RHTO_03098 | -
aldehyde dehydrogenase (isoamyl alcohol, NAD) | 0.00640846 prot_M7XKX2 [cytoplasm] + 3-methylbutanal [mitochondrion] + H+ [mitochondrion] + NADH [mitochondrion] → isoamylol [mitochondrion] + NAD [mitochondrion] | several | 1.1.1.1 | RHTO_04708 | -
aldehyde dehydrogenase (isobutyl alcohol, NAD) | 0.00645082 prot_M7XN51 + H+ + isobutyraldehyde + NADH → isobutanol + NAD | cytoplasm | 1.1.1.-, 1.1.1.1, 1.1.1.284 | RHTO_03062 | -
aldehyde dehydrogenase (isobutyl alcohol, NAD) | 0.00647293 prot_M7X5K1 + H+ + isobutyraldehyde + NADH → isobutanol + NAD | cytoplasm | 1.1.1.-, 1.1.1.1, 1.1.1.284 | RHTO_03098 | -
aldehyde dehydrogenase (isobutyl alcohol, NAD) | 0.326626 prot_M7XJI6 + H+ + isobutyraldehyde + NADH → isobutanol + NAD | cytoplasm | 1.1.1.-, 1.1.1.1, 1.1.1.284 | RHTO_03559 | -
aldehyde dehydrogenase (isobutyl alcohol, NAD) | 0.00645082 prot_M7XN51 [cytoplasm] + H+ [mitochondrion] + isobutyraldehyde [mitochondrion] + NADH [mitochondrion] → isobutanol [mitochondrion] + NAD [mitochondrion] | several | 1.1.1.1 | RHTO_03062 | -
aldehyde dehydrogenase (isobutyl alcohol, NAD) | 0.00647293 prot_M7X5K1 [cytoplasm] + H+ [mitochondrion] + isobutyraldehyde [mitochondrion] + NADH [mitochondrion] → isobutanol [mitochondrion] + NAD [mitochondrion] | several | 1.1.1.1 | RHTO_03098 | -
aldehyde dehydrogenase (isobutyl alcohol, NAD) | 0.00640846 prot_M7XKX2 [cytoplasm] + H+ [mitochondrion] + isobutyraldehyde [mitochondrion] + NADH [mitochondrion] → isobutanol [mitochondrion] + NAD [mitochondrion] | several | 1.1.1.1 | RHTO_04708 | -
aldehyde dehydrogenase (phenylacetaldehyde, NAD) | 0.283506 prot_M7WN91 + H2O + NAD + phenylacetaldehyde → 2 H+ + NADH + phenylacetic acid | cytoplasm | 1.2.1.3 | RHTO_04310 | -
aldehyde dehydrogenase (phenylacetaldehyde, NAD) | 0.3199 prot_M7X6W7 + H2O + NAD + phenylacetaldehyde → 2 H+ + NADH + phenylacetic acid | cytoplasm | 1.2.1.3 | RHTO_04425 | -
aldehyde dehydrogenase (phenylacetaldehyde, NAD) | 0.30215 prot_M7WKL7 + H2O + NAD + phenylacetaldehyde → 2 H+ + NADH + phenylacetic acid | cytoplasm | 1.2.1.3 | RHTO_05838 | -
aldehyde dehydrogenase (tryptophol, NAD) | 0.00645082 prot_M7XN51 + H+ + indol-3-ylacetaldehyde + NADH → NAD + tryptophol | cytoplasm | 1.1.1.-, 1.1.1.1, 1.1.1.284 | RHTO_03062 | -
aldehyde dehydrogenase (tryptophol, NAD) | 0.00647293 prot_M7X5K1 + H+ + indol-3-ylacetaldehyde + NADH → NAD + tryptophol | cytoplasm | 1.1.1.-, 1.1.1.1, 1.1.1.284 | RHTO_03098 | -
aldehyde dehydrogenase (tryptophol, NAD) | 0.326626 prot_M7XJI6 + H+ + indol-3-ylacetaldehyde + NADH → NAD + tryptophol | cytoplasm | 1.1.1.-, 1.1.1.1, 1.1.1.284 | RHTO_03559 | -
aldehyde dehydrogenase (tryptophol, NAD) | 0.00645082 prot_M7XN51 [cytoplasm] + H+ [mitochondrion] + indol-3-ylacetaldehyde [mitochondrion] + NADH [mitochondrion] → NAD [mitochondrion] + tryptophol [mitochondrion] | several | 1.1.1.1 | RHTO_03062 | -
aldehyde dehydrogenase (tryptophol, NAD) | 0.00647293 prot_M7X5K1 [cytoplasm] + H+ [mitochondrion] + indol-3-ylacetaldehyde [mitochondrion] + NADH [mitochondrion] → NAD [mitochondrion] + tryptophol [mitochondrion] | several | 1.1.1.1 | RHTO_03098 | -
aldehyde dehydrogenase (tryptophol, NAD) | 0.00640846 prot_M7XKX2 [cytoplasm] + H+ [mitochondrion] + indol-3-ylacetaldehyde [mitochondrion] + NADH [mitochondrion] → NAD [mitochondrion] + tryptophol [mitochondrion] | several | 1.1.1.1 | RHTO_04708 | -
formaldehyde dehydrogenase | 42.2045 prot_M7XJI6 + formaldehyde + glutathione + NAD → H+ + NADH + S-formylglutathione | cytoplasm | 1.1.1.-, 1.1.1.1, 1.1.1.284 | RHTO_03559 | -
succinate-semialdehyde dehydrogenase (NADP) | 0.708825 prot_M7WSZ7 + H2O + NADP(+) + succinic semialdehyde → 2 H+ + NADPH + succinate | cytoplasm | 1.2.1.16 | RHTO_02062 | -
2-aminoadipate transaminase | 0.0093281 prot_M7XIA6 + 2-oxoadipic acid + L-glutamate → 2-oxoglutarate + L-2-aminoadipate | cytoplasm | 2.6.1.39, 2.6.1.57, 2.6.1.7 | RHTO_07353 | -
2-aminoadipate transaminase (reversible) | 0.0516737 prot_M7XIA6 + 2-oxoglutarate + L-2-aminoadipate → 2-oxoadipic acid + L-glutamate | cytoplasm | 2.6.1.39, 2.6.1.57, 2.6.1.7 | RHTO_07353 | -
aspartate transaminase (reversible) | 0.0203673 prot_M7WZC3 + L-glutamate + oxaloacetate → 2-oxoglutarate + L-aspartate | cytoplasm | 2.6.1.1 | RHTO_00425 | -
aspartate transaminase | 0.0257474 prot_M7WZC3 + 2-oxoglutarate + L-aspartate → L-glutamate + oxaloacetate | cytoplasm | 2.6.1.1 | RHTO_00425 | -
histidinol-phosphate transaminase | 0.00395403 prot_M7X2E6 + 3-(imidazol-4-yl)-2-oxopropyl dihydrogen phosphate + L-glutamate → 2-oxoglutarate + L-histidinol phosphate | cytoplasm | 2.6.1.9 | RHTO_06254 | -
L-erythro-4-hydroxyglutamate:2-oxoglutarate aminotransferase | 0.0423792 prot_M7WZC3 + 2-oxoglutarate + erythro-4-hydroxy-L-glutamic acid → 4-hydroxy-2-oxoglutarate + L-glutamate | cytoplasm | 2.6.1.1 | RHTO_00425 | -
phenylalanine transaminase (reversible) | 0.0145748 prot_M7X6L8 + keto-phenylpyruvate + L-glutamate → 2-oxoglutarate + L-phenylalanine | cytoplasm | 2.6.1.39, 2.6.1.57 | RHTO_00143 | -
phenylalanine transaminase | 0.0145748 prot_M7X6L8 + 2-oxoglutarate + L-phenylalanine → keto-phenylpyruvate + L-glutamate | cytoplasm | 2.6.1.39, 2.6.1.57 | RHTO_00143 | -
phenylalanine transaminase (reversible) | 0.0136083 prot_M7X1I9 + keto-phenylpyruvate + L-glutamate → 2-oxoglutarate + L-phenylalanine | cytoplasm | 2.6.1.39, 2.6.1.57 | RHTO_07034 | -
phenylalanine transaminase | 0.0136083 prot_M7X1I9 + 2-oxoglutarate + L-phenylalanine → keto-phenylpyruvate + L-glutamate | cytoplasm | 2.6.1.39, 2.6.1.57 | RHTO_07034 | -
phenylalanine transaminase (reversible) | 0.0106039 prot_M7X1I9 + keto-phenylpyruvate + L-alanine → L-phenylalanine + pyruvate | cytoplasm | 2.6.1.57, 2.6.1.7 | RHTO_07034 | -
phenylalanine transaminase | 0.0136083 prot_M7X1I9 + L-phenylalanine + pyruvate → keto-phenylpyruvate + L-alanine | cytoplasm | 2.6.1.57, 2.6.1.7 | RHTO_07034 | -
tryptophan transaminase | 0.0466571 prot_M7X1I9 + keto-phenylpyruvate + L-tryptophan → indole-3-pyruvate + L-phenylalanine | cytoplasm | 2.6.1.57, 2.6.1.7 | RHTO_07034 | -
tyrosine transaminase | 0.0106039 prot_M7X1I9 + 3-(4-hydroxyphenyl)pyruvate + L-alanine → L-tyrosine + pyruvate | cytoplasm | 2.6.1.57, 2.6.1.7 | RHTO_07034 | -
tyrosine transaminase (reversible) | 0.0349794 prot_M7X6L8 + 2-oxoglutarate + L-tyrosine → 3-(4-hydroxyphenyl)pyruvate + L-glutamate | cytoplasm | 2.6.1.39, 2.6.1.57 | RHTO_00143 | -
tyrosine transaminase | 0.0145748 prot_M7X6L8 + 3-(4-hydroxyphenyl)pyruvate + L-glutamate → 2-oxoglutarate + L-tyrosine | cytoplasm | 2.6.1.39, 2.6.1.57 | RHTO_00143 | -
tryptophan transaminase | 0.0499706 prot_M7X6L8 + 2-oxoglutarate + L-tryptophan → indole-3-pyruvate + L-glutamate | cytoplasm | 2.6.1.39, 2.6.1.57 | RHTO_00143 | -
tyrosine transaminase | 0.0136083 prot_M7X1I9 + 3-(4-hydroxyphenyl)pyruvate + L-glutamate → 2-oxoglutarate + L-tyrosine | cytoplasm | 2.6.1.39, 2.6.1.57 | RHTO_07034 | -
tryptophan transaminase | 0.0466571 prot_M7X1I9 + 2-oxoglutarate + L-tryptophan → indole-3-pyruvate + L-glutamate | cytoplasm | 2.6.1.39, 2.6.1.57 | RHTO_07034 | -
tyrosine transaminase (reversible) | 0.03266 prot_M7X1I9 + 2-oxoglutarate + L-tyrosine → 3-(4-hydroxyphenyl)pyruvate + L-glutamate | cytoplasm | 2.6.1.39, 2.6.1.57 | RHTO_07034 | -
tyrosine transaminase (reversible) | 0.03266 prot_M7X1I9 + L-tyrosine + pyruvate → 3-(4-hydroxyphenyl)pyruvate + L-alanine | cytoplasm | 2.6.1.57, 2.6.1.7 | RHTO_07034 | -
alcohol dehydrogenase (ethanol to acetaldehyde) | 0.00353935 prot_M7XN51 + ethanol + NAD → acetaldehyde + H+ + NADH | cytoplasm | 1.1.1.1 | RHTO_03062 | -
alcohol dehydrogenase, (acetaldehyde to ethanol) | 0.00303373 prot_M7XN51 + acetaldehyde + H+ + NADH → ethanol + NAD | cytoplasm | 1.1.1.1 | RHTO_03062 | -
alcohol dehydrogenase, (acetaldehyde to ethanol) | 0.00304413 prot_M7X5K1 + acetaldehyde + H+ + NADH → ethanol + NAD | cytoplasm | 1.1.1.1 | RHTO_03098 | -
acetaldehyde dehydrogenase | acetaldehyde + H2O + NAD → acetate + H+ + NADH | cytoplasm | 1.2.1.3 | RHTO0S_21e01882g | -
acetaldehyde dehydrogenase | 0.0910196 prot_M7WSZ7 + acetaldehyde + H2O + NAD → acetate + H+ + NADH | cytoplasm | 1.2.1.3 | RHTO_02062 | -
acetaldehyde dehydrogenase | 0.0590637 prot_M7WN91 + acetaldehyde + H2O + NAD → acetate + H+ + NADH | cytoplasm | 1.2.1.3 | RHTO_04310 | -
acetaldehyde dehydrogenase | 0.0666458 prot_M7X6W7 + acetaldehyde + H2O + NAD → acetate + H+ + NADH | cytoplasm | 1.2.1.3 | RHTO_04425 | -
acetaldehyde dehydrogenase | 0.0641111 prot_M7WLP6 + acetaldehyde + H2O + NAD → acetate + H+ + NADH | cytoplasm | 1.2.1.3 | RHTO_05680 | -
acetaldehyde dehydrogenase | 0.0629479 prot_M7WKL7 + acetaldehyde + H2O + NAD → acetate + H+ + NADH | cytoplasm | 1.2.1.3 | RHTO_05838 | -
aspartate transaminase | 0.0194971 prot_M7XQ01 [cytoplasm] + L-glutamate [mitochondrion] + oxaloacetate [mitochondrion] → 2-oxoglutarate [mitochondrion] + L-aspartate [mitochondrion] | several | 2.6.1.1 | RHTO_01027 | -
L-erythro-4-hydroxyglutamate:2-oxoglutarate aminotransferase | 0.0405685 prot_M7XQ01 [cytoplasm] + 2-oxoglutarate [mitochondrion] + erythro-4-hydroxy-L-glutamic acid [mitochondrion] → 4-hydroxy-2-oxoglutarate [mitochondrion] + L-glutamate [mitochondrion] | several | 2.6.1.1 | RHTO_01027 | -
aspartate transaminase | 0.0257474 prot_M7WZC3 [cytoplasm] + 2-oxoglutarate [peroxisome] + L-aspartate [peroxisome] → L-glutamate [peroxisome] + oxaloacetate [peroxisome] | several | 2.6.1.1 | RHTO_00425 | -
aspartate transaminase (reversible) | 0.0203673 prot_M7WZC3 [cytoplasm] + L-glutamate [peroxisome] + oxaloacetate [peroxisome] → 2-oxoglutarate [peroxisome] + L-aspartate [peroxisome] | several | 2.6.1.1 | RHTO_00425 | -
L-erythro-4-hydroxyglutamate:2-oxoglutarate aminotransferase | 0.0423792 prot_M7WZC3 [cytoplasm] + 2-oxoglutarate [peroxisome] + erythro-4-hydroxy-L-glutamic acid [peroxisome] → 4-hydroxy-2-oxoglutarate [peroxisome] + L-glutamate [peroxisome] | several | 2.6.1.1 | RHTO_00425 | -
tyrosine transaminase | 0.0203673 prot_M7WZC3 [cytoplasm] + 3-(4-hydroxyphenyl)pyruvate [peroxisome] + L-glutamate [peroxisome] → 2-oxoglutarate [peroxisome] + L-tyrosine [peroxisome] | several | 2.6.1.1 | RHTO_00425 | -

Genes: RHTO_07353, RHTO_03062, RHTO_03098, RHTO_04708, RHTO_03559, RHTO0S_21e01882g, RHTO_04310, RHTO_04425, RHTO_05680, RHTO_05838, RHTO_00425, RHTO_01027, RHTO_06254, RHTO_00143, RHTO_07034, RHTO_02062